AGORA2 Staphylococcus aureus subsp aureus 118: Citric acid cycle
Organism: Staphylococcus aureus subsp aureus 118
21 reactions and 22 genes.

reaction | equation | compartment | EC | gene rule | PMID
aconitase (half-reaction A, Citrate hydro-lyase) | Citrate <=> cis-Aconitate + H2O | cytosol | 4.2.1.3 | unknown gene and OOI_RS0100255 | -
aconitase (half-reaction B, Isocitrate hydro-lyase) | cis-Aconitate + H2O <=> Isocitrate | cytosol | 4.2.1.3 | unknown gene and OOI_RS0100255 | -
isocitrate dehydrogenase NAD irreversible | Isocitrate + NAD+ => 2-Oxoglutarate + CO2 + NADH | cytosol | - | - | -
2-oxoglutarate synthase (rev) | CO2 + Reduced ferredoxin + Succinyl-CoA <=> 2-Oxoglutarate + CoA + Oxidized ferredoxin + H+ | cytosol | 1.2.7.3 | 1144271.3.111_15.peg or 1144271.3.112_14.peg | -
2-oxoglutarate dehydrogenase | 2-Oxoglutarate + H+ + Thiamine diphosphate => 3-Carboxy-1-hydroxypropyl-ThPP + CO2 | cytosol | 1.2.4.2 | 1144271.3.746_11.peg or 1144271.3.747_12.peg | -
3-Carboxy-1-hydroxypropyl-ThPP:lipoamide | 3-Carboxy-1-hydroxypropyl-ThPP + lipoamide <=> S-Succinyldihydrolipoamide + Thiamine diphosphate | cytosol | 1.2.4.2 | 1144271.3.746_11.peg or 1144271.3.747_12.peg | -
Isocitrate Dehydrogenase (NADP) | Isocitrate + NADP+ => 2-Oxoglutarate + CO2 + NADPH | cytosol | 1.1.1.42 | 1144271.3.211_7.peg | -
Oxaloacetate synthase, reversible | Citrate + CoA + H+ <=> Acetyl-CoA + H2O + Oxaloacetate | cytosol | 2.3.3.1, 2.3.3.3, 4.1.3.7 | 1144271.3.210.peg | -
Malate Dehydrogenase | L-malate + NAD+ <=> H+ + NADH + Oxaloacetate | cytosol | 1.1.1.299, 1.1.1.37 | 1144271.3.2173_38.peg or 1144271.3.2448_38.peg | -
phosphoenolpyruvate carboxykinase | ATP + Oxaloacetate => ADP + CO2 + Phosphoenolpyruvate | cytosol | 4.1.1.49 | 1144271.3.1540_20.peg | -
succinate dehyrdogenase | FADH2 + Ubiquinone-8 <=> FAD + Ubiquinol-8 | cytosol | 1.3.99.1 | (OOI_RS0103755 and OOI_RS0103750) or OOI_RS0103745 | -
fumarate reductase | Fumarate + Ubiquinol-8 => Ubiquinone-8 + Succinate | cytosol | 1.3.99.1 | - | -
succinate dehydrogenase | FAD + Succinate <=> FADH2 + Fumarate | cytosol | 1.3.5.2 | OOI_RS0103750 and OOI_RS0103745 and OOI_RS0103755 | -
Fumarase | Fumarate + H2O <=> L-malate | cytosol | 4.2.1.2 | 1144271.3.1633_36.peg | -
(S)-Malate:FAD oxidoreductase, irreversible | FAD + L-malate => FADH2 + Oxaloacetate | cytosol | - | OOI_RS0111940 or OOI_RS0101820 | -
Malate dehydrogenase (ubiquinone 8 as acceptor) | L-malate + Ubiquinone-8 => Oxaloacetate + Ubiquinol-8 | cytosol | 1.1.5.4 | 1144271.3.338_40.peg | -
Malate dehydrogenase (menaquinone 8 as acceptor) | L-malate + Menaquinone 8 => Menaquinol 8 + Oxaloacetate | cytosol | 1.1.5.4 | 1144271.3.338_40.peg | -
succinate dehydrogenase (irreversible) | Ubiquinone-8 + Succinate => Fumarate + Ubiquinol-8 | cytosol | 1.3.5.2 | 1144271.3.697_32.peg or 1144271.3.698_27.peg or 1144271.3.699_28.peg | -
succinate dehydrogenase (irreversible) (menaquinone8) | Menaquinone 8 + Succinate => Fumarate + Menaquinol 8 | cytosol | - | 1144271.3.697_32.peg or 1144271.3.698_27.peg or 1144271.3.699_28.peg | -
succinyl-CoA synthetase (ADP-forming) | ATP + CoA + Succinate <=> ADP + phosphate + Succinyl-CoA | cytosol | 6.2.1.5 | 1144271.3.155_20.peg or 1144271.3.156_21.peg | -
succinyl-CoA:enzyme N6-(dihydrolipoyl)lysine S-succinyltransferase, irreversible | dihydrolipoamide + Succinyl-CoA => S-Succinyldihydrolipoamide + CoA | cytosol | - | 1144271.3.746_11.peg or 1144271.3.747_12.peg | -